Vancomycin resistance - Cobetia sp. 4B
KEGG pathway cobb01502
Organism: Cobetia sp. 4B (Prokaryotes > Bacteria > other Gammaproteobacteria > Cobetia)
The steps and any description are KEGG's general ones. This genome's genes are matched to them by orthology.
Class: Human Diseases > Drug resistance: antimicrobial

Vancomycin (VCM) is a glycopeptide antibiotic agent that inhibits the synthesis of peptidolgycan in the production of bacterial cell walls. It is active in most Gram-positive bacteria and acts by binding to the D-Ala-D-Ala C-terminus of pentapeptide, thus blocking the addition of subunits to the peptidoglycan backbone. The resistance to VCM was first described among enterococci in the late 1980s in Europe. Subsequently, vancomycin-resistant enteococci (VRE) have been observed in many countries. The genes encoding resistance are carried on plasmids that can tranfer themselves from cell to cell and on tranponsons that can jump from plamids to the chromosome. Up to now, at least six resistance operon types are characterized, namely VanA, VanB, VanC, VanD, VanE and VanG. The VanA and VanB operons are detected on plasmids or in the chromosome, whereas the rest are found in the chromosome. In addition, Streptomyces, which is non-pathogenic, non-glycopeptide-producing actinomycete, also shows high-level resistance to VCM. In Streptomyces, novel genes (vanK and vanJ) are characterized with no counterparts found in the resistance clusters of pathogenic bacteria. The expression of vancomycin resistance pathway is induced by the VanS-VanR two component system, and D-Ala-D-Lac or D-Ala-D-Ser dipsipeptides are formed in place of D-Ala-D-Ala dipeptide. Thus, VCM cannot bind to pentadepsipeptide[D-Lac] or pentadepsipeptide[D-Ser]. The D-Ala-D-Lac variation shows high levels of resistance to VCM, especially in VanA type, wheras the D-Ala-D-Ser variation shows low levels of resistance. The modified pepidoglycan can interact with cross-linking enzymes (PBPs), thus cell wall is successfully formed.

## Genes
* H2O77_07755: M15 family metallopeptidase [K08641; EC 3.4.13.22]
* H2O77_03645: D-alanine--D-alanine ligase [K01921; EC 6.3.2.4]
* alr (H2O77_13395): alanine racemase [K01775; EC 5.1.1.1]
* murF (H2O77_03615): UDP-N-acetylmuramoyl-tripeptide--D-alanyl-D-alanine ligase [K01929; EC 6.3.2.10]
* H2O77_03620: phospho-N-acetylmuramoyl-pentapeptide-transferase [K01000; EC 2.7.8.13]
* murG (H2O77_03635): undecaprenyldiphospho-muramoylpentapeptide beta-N-acetylglucosaminyltransferase [K02563; EC 2.4.1.227]
